Fatty Acid Degradation in Streptococcus pyogenes SSI-1
Subsystem of 193567.3 (emmamglass/PATHGENN), a genome-scale metabolic model of Streptococcus pyogenes SSI-1. It holds 3 reactions and 7 genes.
The model file names no subsystems; reactions are grouped by the subsystem or pathway that their identifiers have in BiGG, VMH, KEGG or MetaCyc, so a group may be only a fragment of its pathway.
Gene identifiers with a prefix, such as spg:SpyM3_0108, appear to be sequence matches in KEGG and can belong to other species.

1. Acetyl-Coa C-Acyltransferase, Putative / 3-Ketoacyl-Coa Thiolase, Putative, EC 2.3.1.9
   2 Acetyl-CoA <=> CoA + Acetoacetyl-CoA  (cytosol)
   Genes: spg:SpyM3_0108 or spg:SpyM3_0369 or spg:SpyM3_1378

2. primary_alcohol:NAD+ oxidoreductase, EC 1.1.1.1, 1.1.1.71
   1-Alcohol + NAD <=> RCHO + NADH + H+  (cytosol)
   Genes: spg:SpyM3_0036 or spg:SpyM3_0037 or std:SPPN_10495

3. Probable Enoyl-Coa Hydratase/Isomerase, EC 4.2.1.-, 4.2.1.17, 4.2.1.55
   Crotonyl-CoA + H2O <=> (S)-3-Hydroxybutyryl-CoA  (cytosol)
   Genes: dex:HWD60_13890

Genes: spg:SpyM3_0108, spg:SpyM3_0369, spg:SpyM3_1378, spg:SpyM3_0036, spg:SpyM3_0037, std:SPPN_10495, dex:HWD60_13890